One subsystem of AGORA2 Blautia nov ERR2230066, a genome-scale metabolic model of Blautia nov ERR2230066, version 2.01: 123 reactions and 113 genes.

1. Demand for ATP, Cytosolic
   ATP + H2O => ADP + H+ + phosphate  (cytosol)

2. DNA replication
   => DNA replication  (cytosol)
   Genes: (ERR2230066.contigs.RAST.CDS.1585 or ERR2230066.contigs.RAST.CDS.925 or ERR2230066.contigs.RAST.CDS.2254) and unknown gene and ERR2230066.contigs.RAST.CDS.2744 and ERR2230066.contigs.RAST.CDS.563 and ERR2230066.contigs.RAST.CDS.562 and (ERR2230066.contigs.RAST.CDS.1804 or ERR2230066.contigs.RAST.CDS.2975 or ERR2230066.contigs.RAST.CDS.457) and ERR2230066.contigs.RAST.CDS.3035 and unknown gene and ERR2230066.contigs.RAST.CDS.963 and ERR2230066.contigs.RAST.CDS.872 and (ERR2230066.contigs.RAST.CDS.596 or ERR2230066.contigs.RAST.CDS.2603 or ERR2230066.contigs.RAST.CDS.1279) and ERR2230066.contigs.RAST.CDS.1518 and unknown gene and ERR2230066.contigs.RAST.CDS.2108 and unknown gene and (ERR2230066.contigs.RAST.CDS.99 or ERR2230066.contigs.RAST.CDS.1514) and (ERR2230066.contigs.RAST.CDS.100 or ERR2230066.contigs.RAST.CDS.1515) and ERR2230066.contigs.RAST.CDS.274 and ERR2230066.contigs.RAST.CDS.2424 and ERR2230066.contigs.RAST.CDS.1519 and (ERR2230066.contigs.RAST.CDS.3367 or ERR2230066.contigs.RAST.CDS.70) and unknown gene and ERR2230066.contigs.RAST.CDS.2985

3. Protein biosynthesis
   => Protein biosynthesis  (cytosol)
   Genes: ERR2230066.contigs.RAST.CDS.2610 and ERR2230066.contigs.RAST.CDS.3259 and ERR2230066.contigs.RAST.CDS.3274 and ERR2230066.contigs.RAST.CDS.2871 and ERR2230066.contigs.RAST.CDS.1470 and ERR2230066.contigs.RAST.CDS.33 and ERR2230066.contigs.RAST.CDS.2189 and ERR2230066.contigs.RAST.CDS.3264 and ERR2230066.contigs.RAST.CDS.2296 and ERR2230066.contigs.RAST.CDS.1271 and ERR2230066.contigs.RAST.CDS.3273 and ERR2230066.contigs.RAST.CDS.1625 and ERR2230066.contigs.RAST.CDS.3260 and ERR2230066.contigs.RAST.CDS.1703 and ERR2230066.contigs.RAST.CDS.3266 and ERR2230066.contigs.RAST.CDS.3216 and ERR2230066.contigs.RAST.CDS.1521 and ERR2230066.contigs.RAST.CDS.3346 and ERR2230066.contigs.RAST.CDS.2756 and ERR2230066.contigs.RAST.CDS.3257 and unknown gene and ERR2230066.contigs.RAST.CDS.153 and ERR2230066.contigs.RAST.CDS.3330 and ERR2230066.contigs.RAST.CDS.3255 and ERR2230066.contigs.RAST.CDS.2879 and ERR2230066.contigs.RAST.CDS.3262 and ERR2230066.contigs.RAST.CDS.1624 and ERR2230066.contigs.RAST.CDS.1322 and ERR2230066.contigs.RAST.CDS.1574 and ERR2230066.contigs.RAST.CDS.2602 and ERR2230066.contigs.RAST.CDS.3219 and ERR2230066.contigs.RAST.CDS.1609 and ERR2230066.contigs.RAST.CDS.1320 and ERR2230066.contigs.RAST.CDS.1607 and ERR2230066.contigs.RAST.CDS.3254 and ERR2230066.contigs.RAST.CDS.3217 and ERR2230066.contigs.RAST.CDS.1608 and ERR2230066.contigs.RAST.CDS.1603 and ERR2230066.contigs.RAST.CDS.1702 and ERR2230066.contigs.RAST.CDS.3268 and ERR2230066.contigs.RAST.CDS.3214 and ERR2230066.contigs.RAST.CDS.940 and ERR2230066.contigs.RAST.CDS.3045 and ERR2230066.contigs.RAST.CDS.1321 and ERR2230066.contigs.RAST.CDS.3261 and ERR2230066.contigs.RAST.CDS.2617 and ERR2230066.contigs.RAST.CDS.2038 and ERR2230066.contigs.RAST.CDS.3263 and ERR2230066.contigs.RAST.CDS.3265 and ERR2230066.contigs.RAST.CDS.3031 and ERR2230066.contigs.RAST.CDS.3049 and ERR2230066.contigs.RAST.CDS.864 and ERR2230066.contigs.RAST.CDS.3192 and ERR2230066.contigs.RAST.CDS.3258 and ERR2230066.contigs.RAST.CDS.3270 and (ERR2230066.contigs.RAST.CDS.387 or ERR2230066.contigs.RAST.CDS.254) and ERR2230066.contigs.RAST.CDS.1838 and ERR2230066.contigs.RAST.CDS.3267 and ERR2230066.contigs.RAST.CDS.3218 and ERR2230066.contigs.RAST.CDS.2738 and (ERR2230066.contigs.RAST.CDS.1318 or ERR2230066.contigs.RAST.CDS.3204) and ERR2230066.contigs.RAST.CDS.2422 and ERR2230066.contigs.RAST.CDS.3271 and ERR2230066.contigs.RAST.CDS.32 and ERR2230066.contigs.RAST.CDS.1602 and ERR2230066.contigs.RAST.CDS.957 and ERR2230066.contigs.RAST.CDS.3269 and ERR2230066.contigs.RAST.CDS.1613 and ERR2230066.contigs.RAST.CDS.3272 and ERR2230066.contigs.RAST.CDS.3194 and ERR2230066.contigs.RAST.CDS.3099 and unknown gene and ERR2230066.contigs.RAST.CDS.2015 and unknown gene and ERR2230066.contigs.RAST.CDS.2037 and ERR2230066.contigs.RAST.CDS.2604 and ERR2230066.contigs.RAST.CDS.3256

4. RNA transcription
   => RNA transcription  (cytosol)
   Genes: unknown gene and ERR2230066.contigs.RAST.CDS.3034 and ERR2230066.contigs.RAST.CDS.3215 and ERR2230066.contigs.RAST.CDS.3048 and (ERR2230066.contigs.RAST.CDS.926 or ERR2230066.contigs.RAST.CDS.1828) and unknown gene and ERR2230066.contigs.RAST.CDS.1605 and unknown genes and ERR2230066.contigs.RAST.CDS.1606 and ERR2230066.contigs.RAST.CDS.490 and ERR2230066.contigs.RAST.CDS.1565 and ERR2230066.contigs.RAST.CDS.1522

Boundary reactions, cytosol, leaves the system: 4-Hydroxy-benzyl alcohol; 5-deoxyribose; Biotin.

Boundary reactions, cytosol, both ways: 4,5-dihydroxy-2,3-pentanedione; Produced biomass; Peptidoglycan polymer (n-1 subunits).

Boundary reactions, extracellular space, both ways: meso-2,6-Diaminoheptanedioate; Acetate; Acetaldehyde; N-acetyl-D-glucosamine; Adenosylcobalamin; D-alanine; L-alanine; L-alanyl-L-aspartate; L-alanyl-L-glutamine; L-alanyl-L-glutamate; L-alanylglycine; L-alanyl-L-histidine; L-alanyl-L-leucine; L-alanyl-L-threonine; L-arabinose; Arabinotriose; Arbutin; L-arginine; Biotin; calcium(2+); Cob(I)alamin; Cob(II)alamin; Cadmium; L-cysteinylglycine; Citrate; Chloride; Carbon dioxide; Co2+; chromate; Cu2+; Dextrin; 2-deoxy-D-ribose; Ethanolamine; Ethanol; Fe2+; Fe3+; Folate; Formate; D-Fructose; Fumarate; D-Galactose; galactitol; D-Glucosamine; D-glucose; L-glutamate; Glycyl-L-asparagine; Glycyl-L-aspartate; Glycerol 3-phosphate; Gly-Cys; Glycyl-L-glutamine; Glycyl-L-glutamate; Glycylleucine; Glycyl-L-methionine; Glycylphenylalanine; Glycylproline; Glycyl-L-tyrosine; proton; Hydrogen; Water; Hg2+; L-histidine; L-isoleucine; potassium; D-lactate; L-lactate; L-leucine; L-lysine; Maltose; Maltohexaose; maltotriose; D-Mannose; D-Methionine; L-methionine; L-methionyl-L-alanine; L-methionine-R-sulfoxide; L-Methionine Sulfoxide; magnesium; Mn2+; D-Mannitol; Molybdate; Menaquinone 7; Sodium; Nicotinate; Ammonium; Nitrate; O2; Ornithine; Lead; L-phenylalanine; Protoheme; hydrogenphosphate; (R)-Pantothenate; Putrescine; D-ribose; Riboflavin; Salicin; D-glucitol; L-serine; Siroheme; sulfate; Spermidine; Succinate; Sucrose; Taurine; Thiamin; L-threonine; Thymidine; Trehalose; L-tyrosine; uracil; L-valine; aldehydo-D-xylose; Zinc.

Genes: ERR2230066.contigs.RAST.CDS.1585, ERR2230066.contigs.RAST.CDS.925, ERR2230066.contigs.RAST.CDS.2254, ERR2230066.contigs.RAST.CDS.2744, ERR2230066.contigs.RAST.CDS.563, ERR2230066.contigs.RAST.CDS.562, ERR2230066.contigs.RAST.CDS.1804, ERR2230066.contigs.RAST.CDS.2975, ERR2230066.contigs.RAST.CDS.457, ERR2230066.contigs.RAST.CDS.3035, ERR2230066.contigs.RAST.CDS.963, ERR2230066.contigs.RAST.CDS.872, ERR2230066.contigs.RAST.CDS.596, ERR2230066.contigs.RAST.CDS.2603, ERR2230066.contigs.RAST.CDS.1279, ERR2230066.contigs.RAST.CDS.1518, ERR2230066.contigs.RAST.CDS.2108, ERR2230066.contigs.RAST.CDS.99, ERR2230066.contigs.RAST.CDS.1514, ERR2230066.contigs.RAST.CDS.100, ERR2230066.contigs.RAST.CDS.1515, ERR2230066.contigs.RAST.CDS.274, ERR2230066.contigs.RAST.CDS.2424, ERR2230066.contigs.RAST.CDS.1519, ERR2230066.contigs.RAST.CDS.3367, ERR2230066.contigs.RAST.CDS.70, ERR2230066.contigs.RAST.CDS.2985, ERR2230066.contigs.RAST.CDS.2610, ERR2230066.contigs.RAST.CDS.3259, ERR2230066.contigs.RAST.CDS.3274, ERR2230066.contigs.RAST.CDS.2871, ERR2230066.contigs.RAST.CDS.1470, ERR2230066.contigs.RAST.CDS.33, ERR2230066.contigs.RAST.CDS.2189, ERR2230066.contigs.RAST.CDS.3264, ERR2230066.contigs.RAST.CDS.2296, ERR2230066.contigs.RAST.CDS.1271, ERR2230066.contigs.RAST.CDS.3273, ERR2230066.contigs.RAST.CDS.1625, ERR2230066.contigs.RAST.CDS.3260, ERR2230066.contigs.RAST.CDS.1703, ERR2230066.contigs.RAST.CDS.3266, ERR2230066.contigs.RAST.CDS.3216, ERR2230066.contigs.RAST.CDS.1521, ERR2230066.contigs.RAST.CDS.3346, ERR2230066.contigs.RAST.CDS.2756, ERR2230066.contigs.RAST.CDS.3257, ERR2230066.contigs.RAST.CDS.153, ERR2230066.contigs.RAST.CDS.3330, ERR2230066.contigs.RAST.CDS.3255, ERR2230066.contigs.RAST.CDS.2879, ERR2230066.contigs.RAST.CDS.3262, ERR2230066.contigs.RAST.CDS.1624, ERR2230066.contigs.RAST.CDS.1322, ERR2230066.contigs.RAST.CDS.1574, ERR2230066.contigs.RAST.CDS.2602, ERR2230066.contigs.RAST.CDS.3219, ERR2230066.contigs.RAST.CDS.1609, ERR2230066.contigs.RAST.CDS.1320, ERR2230066.contigs.RAST.CDS.1607, ERR2230066.contigs.RAST.CDS.3254, ERR2230066.contigs.RAST.CDS.3217, ERR2230066.contigs.RAST.CDS.1608, ERR2230066.contigs.RAST.CDS.1603, ERR2230066.contigs.RAST.CDS.1702, ERR2230066.contigs.RAST.CDS.3268, ERR2230066.contigs.RAST.CDS.3214, ERR2230066.contigs.RAST.CDS.940, ERR2230066.contigs.RAST.CDS.3045, ERR2230066.contigs.RAST.CDS.1321, ERR2230066.contigs.RAST.CDS.3261, ERR2230066.contigs.RAST.CDS.2617, ERR2230066.contigs.RAST.CDS.2038, ERR2230066.contigs.RAST.CDS.3263, ERR2230066.contigs.RAST.CDS.3265, ERR2230066.contigs.RAST.CDS.3031, ERR2230066.contigs.RAST.CDS.3049, ERR2230066.contigs.RAST.CDS.864, ERR2230066.contigs.RAST.CDS.3192, ERR2230066.contigs.RAST.CDS.3258, ERR2230066.contigs.RAST.CDS.3270, ERR2230066.contigs.RAST.CDS.387, ERR2230066.contigs.RAST.CDS.254, ERR2230066.contigs.RAST.CDS.1838, ERR2230066.contigs.RAST.CDS.3267, ERR2230066.contigs.RAST.CDS.3218, ERR2230066.contigs.RAST.CDS.2738, ERR2230066.contigs.RAST.CDS.1318, ERR2230066.contigs.RAST.CDS.3204, ERR2230066.contigs.RAST.CDS.2422, ERR2230066.contigs.RAST.CDS.3271, ERR2230066.contigs.RAST.CDS.32, ERR2230066.contigs.RAST.CDS.1602, ERR2230066.contigs.RAST.CDS.957, ERR2230066.contigs.RAST.CDS.3269, ERR2230066.contigs.RAST.CDS.1613, ERR2230066.contigs.RAST.CDS.3272, ERR2230066.contigs.RAST.CDS.3194, ERR2230066.contigs.RAST.CDS.3099, ERR2230066.contigs.RAST.CDS.2015, ERR2230066.contigs.RAST.CDS.2037, ERR2230066.contigs.RAST.CDS.2604, ERR2230066.contigs.RAST.CDS.3256, ERR2230066.contigs.RAST.CDS.3034, ERR2230066.contigs.RAST.CDS.3215, ERR2230066.contigs.RAST.CDS.3048, ERR2230066.contigs.RAST.CDS.926, ERR2230066.contigs.RAST.CDS.1828, ERR2230066.contigs.RAST.CDS.1605, ERR2230066.contigs.RAST.CDS.1606, ERR2230066.contigs.RAST.CDS.490, ERR2230066.contigs.RAST.CDS.1565, ERR2230066.contigs.RAST.CDS.1522

Subsystem: Exchange/demand reaction